A KEGG organism pathway
Organism: Salmonella enterica subsp. enterica serovar Choleraesuis (Prokaryotes > Bacteria > Enterobacteria > Salmonella) (part 2 of 2)
The steps and any description are KEGG's general ones. This genome's genes are matched to them by orthology.

Further reactions
- 2-Oxoglutarate <=> Succinyl-CoA. 2-Oxoglutarate + CoA + NAD+ <=> Succinyl-CoA + CO2 + NADH + H+ (R08549, EC 1.2.1.105). Catalysed by 2-oxoglutarate dehydrogenase E1 component: sucA (SCH_0740); dihydrolipoyl dehydrogenase: lpdA; 2-oxoglutarate dehydrogenase E2 component (dihydrolipoamide succinyltransferase): sucB (SCH_0741).
- 4-Aminobutanoate <=> Succinate semialdehyde. 4-Aminobutanoate + 2-Oxoglutarate <=> Succinate semialdehyde + L-Glutamate (R01648, EC 2.6.1.19). Catalysed by 4-aminobutyrate aminotransferase / (S)-3-amino-2-methylpropionate transaminase / 5-aminovalerate transaminase: gabT.
- L-Glutamate <=> L-Glutamyl-tRNA(Glu). tRNA(Glu) + L-Glutamate + ATP <=> L-Glutamyl-tRNA(Glu) + Diphosphate + AMP (R05578, EC 6.1.1.17). Catalysed by glutamyl-tRNA synthetase: gltX (SCH_2416).
- L-Glutamyl-tRNA(Glu) <=> (S)-4-Amino-5-oxopentanoate. L-Glutamyl-tRNA(Glu) + NADPH + H+ <=> (S)-4-Amino-5-oxopentanoate + tRNA(Glu) + NADP+ (R04109, EC 1.2.1.70). Catalysed by glutamyl-tRNA reductase: hemA (SCH_1771).
- (S)-4-Amino-5-oxopentanoate <=> 5-Aminolevulinate. 5-Aminolevulinate <=> (S)-4-Amino-5-oxopentanoate (R02272, EC 5.4.3.8). Catalysed by glutamate-1-semialdehyde 2,1-aminomutase: hemL (SCH_0202).
- 5-Aminolevulinate <=> Porphobilinogen. 2 5-Aminolevulinate <=> Porphobilinogen + 2 H2O (R00036, EC 4.2.1.24). Catalysed by porphobilinogen synthase: hemB (SCH_0413).
- Porphobilinogen <=> Hydroxymethylbilane. 4 Porphobilinogen + H2O <=> Hydroxymethylbilane + 4 Ammonia (R00084, EC 2.5.1.61). Catalysed by hydroxymethylbilane synthase: hemC (SCH_3839).
- Hydroxymethylbilane <=> Uroporphyrinogen III. Hydroxymethylbilane <=> Uroporphyrinogen III + H2O (R03165, EC 4.2.1.75). Catalysed by uroporphyrinogen-III synthase: hemD (SCH_3838).
- Uroporphyrinogen III <=> Precorrin 2. 2 S-Adenosyl-L-methionine + Uroporphyrinogen III <=> 2 S-Adenosyl-L-homocysteine + Precorrin 2 (R03194, EC 2.1.1.107). Catalysed by uroporphyrin-III C-methyltransferase / precorrin-2 dehydrogenase / sirohydrochlorin ferrochelatase: cysG (SCH_3411); uroporphyrin-III C-methyltransferase: hemX (SCH_3837).
- Precorrin 2 <=> Sirohydrochlorin. Precorrin 2 + NAD+ <=> Sirohydrochlorin + NADH + H+ (R03947, EC 1.3.1.76). Catalysed by uroporphyrin-III C-methyltransferase / precorrin-2 dehydrogenase / sirohydrochlorin ferrochelatase: cysG.
- Isocitrate <=> Glyoxylate. Isocitrate <=> Succinate + Glyoxylate (R00479, EC 4.1.3.1). Catalysed by isocitrate/methylisocitrate lyase: aceA.
- 3-Phospho-D-glycerate <=> 3-Phosphonooxypyruvate. 3-Phospho-D-glycerate + NAD+ <=> 3-Phosphonooxypyruvate + NADH + H+ (R01513, EC 1.1.1.95). Catalysed by D-3-phosphoglycerate dehydrogenase / 2-oxoglutarate reductase: serA (SCH_3003).
- Glycerone phosphate <=> Methylglyoxal. Glycerone phosphate <=> Methylglyoxal + Orthophosphate (R01016, EC 4.2.3.3). Catalysed by methylglyoxal synthase: mgsA (SCH_1028).
- D-Ribose 5-phosphate <=> 5-Phospho-alpha-D-ribose 1-diphosphate. ATP + D-Ribose 5-phosphate <=> AMP + 5-Phospho-alpha-D-ribose 1-diphosphate (R01049, EC 2.7.6.1). Catalysed by ribose-phosphate pyrophosphokinase: prsA (SCH_1774).
- Glutaconyl-1-CoA <=> Crotonoyl-CoA. Glutaconyl-1-CoA <=> Crotonoyl-CoA + CO2 (R03028, EC 1.3.8.6, 7.2.4.5). Catalysed by carboxybiotin decarboxylase: oadB (SCH_0048), oadB (SCH_0766), oadB (SCH_3289).
- L-Serine <=> O-Acetyl-L-serine. L-Serine + Acetyl-CoA <=> O-Acetyl-L-serine + CoA (R00586, EC 2.3.1.30). Catalysed by serine O-acetyltransferase: cysE (SCH_3622).
- Hydrogen sulfide + O-Acetyl-L-serine <=> Acetate + L-Cysteine. O-Acetyl-L-serine + Hydrogen sulfide <=> L-Cysteine + Acetate (R00897, EC 2.5.1.47). Catalysed by cysteine synthase: SCH_0500, cysK (SCH_2428).
- L-Serine <=> 5,10-Methylenetetrahydromethanopterin. L-Serine + 5,6,7,8-Tetrahydromethanopterin <=> 5,10-Methylenetetrahydromethanopterin + Glycine + H2O (R09099, EC 2.1.2.1). Catalysed by glycine hydroxymethyltransferase: glyA.
- 2-Phospho-D-glycerate <=> 3-Phospho-D-glycerate (R01518, EC 5.4.2.11, 5.4.2.12). Catalysed by 2,3-bisphosphoglycerate-dependent phosphoglycerate mutase: gpmA (SCH_0770); 2,3-bisphosphoglycerate-independent phosphoglycerate mutase: pmgI (SCH_3627); 2,3-bisphosphoglycerate-dependent phosphoglycerate mutase: gpmB (SCH_4430).
- alpha-D-Glucose 6-phosphate <=> beta-D-Fructose 6-phosphate (R02740, EC 5.3.1.9). Catalysed by glucose-6-phosphate isomerase: pgi.
- 4-Maleylacetoacetate <=> 4-Fumarylacetoacetate (R03181, EC 5.2.1.2). Catalysed by maleylacetoacetate isomerase: maaI (SCH_2193).
- 2,5-Dihydroxybenzoate <=> Maleylpyruvate. 2,5-Dihydroxybenzoate + Oxygen <=> Maleylpyruvate (R02656, EC 1.13.11.4). Catalysed by gentisate 1,2-dioxygenase: gdo (SCH_2195).
- 3-Fumarylpyruvate <=> Fumarate + Pyruvate. 3-Fumarylpyruvate + H2O <=> Fumarate + Pyruvate (R01085, EC 3.7.1.20). Catalysed by fumarylpyruvate hydrolase: fst (SCH_2194).
- 4-Hydroxybenzoate <=> Phenol. 4-Hydroxybenzoate <=> Phenol + CO2 (R01238, EC 4.1.1.61). Catalysed by vanillate/4-hydroxybenzoate decarboxylase subunit C: vdcC (SCH_2852); flavin prenyltransferase: ubiX (SCH_2358), pad (SCH_2851); vanillate/4-hydroxybenzoate decarboxylase subunit D: SCH_2853.
- Formate <=> CO2. Formate + NAD+ <=> H+ + CO2 + NADH (R00519, EC 1.17.1.9). Catalysed by formate dehydrogenase iron-sulfur subunit: fdoH (SCH_3926); formate dehydrogenase subunit gamma: fdoI (SCH_3925).
- 3-Hydroxybenzoate <=> 2,5-Dihydroxybenzoate. 3-Hydroxybenzoate + Oxygen + NADH + H+ <=> 2,5-Dihydroxybenzoate + NAD+ + H2O (R02589, EC 1.14.13.24). Catalysed by 3-hydroxybenzoate 6-monooxygenase: nhg (SCH_2192).
- S-(Hydroxymethyl)glutathione <=> S-Formylglutathione. S-(Hydroxymethyl)glutathione + NAD+ <=> S-Formylglutathione + NADH + H+ (R06983, EC 1.1.1.284). Catalysed by S-(hydroxymethyl)glutathione dehydrogenase / alcohol dehydrogenase: adh3 (SCH_1622).
- D-Gluconic acid <=> 6-Phospho-D-gluconate. ATP + D-Gluconic acid <=> ADP + 6-Phospho-D-gluconate (R01737, EC 2.7.1.12). Catalysed by gluconokinase: gntK (SCH_3472), idnK (SCH_4341).
- D-Gluconic acid <=> 2-Keto-D-gluconic acid. D-Gluconic acid + NADP+ <=> 2-Keto-D-gluconic acid + NADPH + H+ (R01739, EC 1.1.1.215). Catalysed by glyoxylate/hydroxypyruvate/2-ketogluconate reductase: yiaE.
- 2-Dehydro-3-deoxy-D-gluconate <=> (4S)-4,6-Dihydroxy-2,5-dioxohexanoate. 2-Dehydro-3-deoxy-D-gluconate + NAD+ <=> (4S)-4,6-Dihydroxy-2,5-dioxohexanoate + NADH + H+ (R01542, EC 1.1.1.127). Catalysed by 2-dehydro-3-deoxy-D-gluconate 5-dehydrogenase: kduD (SCH_2956).
- L-Aspartate 4-semialdehyde <=> (2S,4S)-4-Hydroxy-2,3,4,5-tetrahydrodipicolinate. L-Aspartate 4-semialdehyde + Pyruvate <=> (2S,4S)-4-Hydroxy-2,3,4,5-tetrahydrodipicolinate + H2O (R10147, EC 4.3.3.7). Catalysed by 4-hydroxy-tetrahydrodipicolinate synthase: dapA (SCH_2484).
- 2-Oxohept-3-enedioate <=> 2,4-Dihydroxyhept-2-enedioate. 2-Oxohept-3-enedioate + H2O <=> 2,4-Dihydroxyhept-2-enedioate (R04132, EC 4.2.1.-). Catalysed by 2-oxo-hept-3-ene-1,7-dioate hydratase: hpaH (SCH_1055).
- 3-Hydroxypimeloyl-CoA <=> 3-Oxopimeloyl-CoA. 3-Hydroxypimeloyl-CoA + NAD+ <=> 3-Oxopimeloyl-CoA + NADH + H+ (R05305, EC 1.1.1.35). Catalysed by 3-hydroxyacyl-CoA dehydrogenase / enoyl-CoA hydratase / 3-hydroxybutyryl-CoA epimerase: yfcX; 3-hydroxyacyl-CoA dehydrogenase / enoyl-CoA hydratase / 3-hydroxybutyryl-CoA epimerase / enoyl-CoA isomerase: fadB.
- 3-Oxopimeloyl-CoA <=> Glutaryl-CoA. 3-Oxopimeloyl-CoA + CoA <=> Glutaryl-CoA + Acetyl-CoA (R05586, EC 2.3.1.16). Catalysed by acetyl-CoA acyltransferase: yfcY, fadA.
- 5-Hydroxyisourate <=> 5-Hydroxy-2-oxo-4-ureido-2,5-dihydro-1H-imidazole-5-carboxylate. 5-Hydroxyisourate + H2O <=> 5-Hydroxy-2-oxo-4-ureido-2,5-dihydro-1H-imidazole-5-carboxylate (R06601, EC 3.5.2.17). Catalysed by 5-hydroxyisourate hydrolase: yedX (SCH_1047), yedX (SCH_158).
- (S)-Allantoin <=> Allantoate. (S)-Allantoin + H2O <=> Allantoate (R02425, EC 3.5.2.5). Catalysed by allantoinase: allB (SCH_0562).
- Ammonia <=> L-Glutamine. ATP + L-Glutamate + Ammonia <=> ADP + Orthophosphate + L-Glutamine (R00253, EC 6.3.1.2). Catalysed by glutamine synthetase: glnA (SCH_3899).
- (S)-Ureidoglycolate <=> Oxalureate. (S)-Ureidoglycolate + NAD+ <=> Oxalureate + NADH + H+ (R02935, EC 1.1.1.350). Catalysed by ureidoglycolate dehydrogenase (NAD+): allD (SCH_0567).
- (S)-Ureidoglycolate <=> Oxalureate. (S)-Ureidoglycolate + NADP+ <=> Oxalureate + NADPH + H+ (R02936, EC 1.1.1.154). Catalysed by ureidoglycolate dehydrogenase (NAD+): allD.
- Allantoate <=> (S)-Ureidoglycine. Allantoate + H2O <=> (S)-Ureidoglycine + Ammonia + CO2 (R02423, EC 3.5.3.9). Catalysed by allantoate deiminase: allC (SCH_0566).
- (S)-Ureidoglycine <=> (S)-Ureidoglycolate. (S)-Ureidoglycine + H2O <=> (S)-Ureidoglycolate + Ammonia (R05554, EC 3.5.3.26). Catalysed by (S)-ureidoglycine aminohydrolase: ylbA (SCH_0565).
- Dimethyl sulfide <=> Dimethyl sulfoxide. Dimethyl sulfide + Menaquinone + H2O <=> Dimethyl sulfoxide + Menaquinol (R09501, EC 1.8.5.3). Catalysed by anaerobic dimethyl sulfoxide reductase subunit A: dmsA (SCH_0918), dmsA (SCH_4183); anaerobic dimethyl sulfoxide reductase subunit B: dmsB (SCH_0919), dmsB (SCH_1514), dmsB (SCH_4184).
- 3'-Phosphoadenylyl sulfate <=> Adenylyl sulfate. 3'-Phosphoadenylyl sulfate + H2O <=> Adenylyl sulfate + Orthophosphate (R00508, EC 3.1.3.7). Catalysed by 3'(2'), 5'-bisphosphate nucleotidase: cysQ (SCH_4279).
- O-Succinyl-L-homoserine + Hydrogen sulfide <=> L-Homocysteine + Succinate (R01288, EC 2.5.1.48). Catalysed by cystathionine gamma-synthase: metB (SCH_3991).
- Hydrogen sulfide <=> Sulfite. Sulfite + 3 NADH + 3 H+ <=> Hydrogen sulfide + 3 NAD+ + 3 H2O (R10146). Catalysed by anaerobic sulfite reductase subunit C: asrC; anaerobic sulfite reductase subunit A: asrA; anaerobic sulfite reductase subunit B: asrB.
- Thiosulfate <=> Sulfite. Thiosulfate + Cyanide ion <=> Sulfite + Thiocyanate (R01931, EC 2.8.1.1). Catalysed by thiosulfate/3-mercaptopyruvate sulfurtransferase: sseA (SCH_2528); thiosulfate sulfurtransferase: glpE (SCH_3456); thiosulfate sulfurtransferase: pspE (SCH_1679).
- Thiosulfate <=> Hydrogen sulfide. Thiosulfate + Menaquinol <=> Sulfite + Hydrogen sulfide + Menaquinone (R10149, EC 1.8.5.5). Catalysed by thiosulfate reductase / polysulfide reductase chain A: phsA (SCH_2074); thiosulfate reductase electron transport protein: phsB (SCH_2073); thiosulfate reductase cytochrome b subunit: SCH_2072.
- Thiosulfate <=> Tetrathionate. Tetrathionate + 2 e- <=> 2 Thiosulfate (R10150). Catalysed by tetrathionate reductase subunit A: ttrA (SCH_1404); tetrathionate reductase subunit B: ttrB (SCH_1406); tetrathionate reductase subunit C: ttrC (SCH_1405).
- Carbamoyl phosphate <=> Ammonia + CO2. ATP + Ammonia + HCO3- <=> ADP + Carbamoyl phosphate + H2O (R00150, EC 2.7.2.2). Catalysed by carbamate kinase: arcC (SCH_0571), arcC (SCH_4320).
- D-Glucose 1-phosphate <=> UDP-glucose. UTP + D-Glucose 1-phosphate <=> Diphosphate + UDP-glucose (R00289, EC 2.7.7.9). Catalysed by UTP--glucose-1-phosphate uridylyltransferase: galU (SCH_1747), galF (SCH_2099).
- UDP-glucose <=> UDP-glucuronate. UDP-glucose + H2O + 2 NAD+ <=> UDP-glucuronate + 2 NADH + 2 H+ (R00286, EC 1.1.1.22). Catalysed by UDPglucose 6-dehydrogenase: udg (SCH_2090).
- O-Phospho-L-serine <=> L-Serine. O-Phospho-L-serine + H2O <=> L-Serine + Orthophosphate (R00582, EC 3.1.3.3). Catalysed by phosphoserine phosphatase: serB (SCH_4423).
- (R)-Lactate <=> Pyruvate. (R)-Lactate + NAD+ <=> Pyruvate + NADH + H+ (R00704, EC 1.1.1.28). Catalysed by D-lactate dehydrogenase (quinone): dld (SCH_2183); D-lactate dehydrogenase: ldhA (SCH_1642).
- Ethanol <=> Acetaldehyde. Ethanol + NADP+ <=> Acetaldehyde + NADPH + H+ (R00746, EC 1.1.1.2). Catalysed by alcohol/geraniol dehydrogenase (NADP+): yjgB (SCH_4342).
- Ethanol <=> Acetaldehyde. Ethanol + NAD+ <=> Acetaldehyde + NADH + H+ (R00754, EC 1.1.1.1). Catalysed by alcohol dehydrogenase: adh2 (SCH_3934); S-(hydroxymethyl)glutathione dehydrogenase / alcohol dehydrogenase: adh3; alcohol dehydrogenase: eutG (SCH_2457); acetaldehyde dehydrogenase / alcohol dehydrogenase: adhE; alcohol dehydrogenase, propanol-preferring: adhP (SCH_1568).
- D-Fructose 1-phosphate <=> Glycerone phosphate. D-Fructose 1-phosphate <=> Glycerone phosphate + D-Glyceraldehyde (R02568, EC 4.1.2.13). Catalysed by fructose-bisphosphate aldolase, class II: fba; fructose-bisphosphate aldolase, class I: fbaB.
- D-Glucose 1-phosphate <=> alpha-D-Glucose. D-Glucose 1-phosphate + H2O <=> alpha-D-Glucose + Orthophosphate (R00947, EC 3.1.3.10). Catalysed by glucose-1-phosphatase: agp (SCH_1067); glucose-1-phosphatase: yihX (SCH_3916).
- alpha-D-Glucose <=> beta-D-Glucose (R01602, EC 5.1.3.3). Catalysed by aldose 1-epimerase: galM (SCH_0771), yihR (SCH_3911).
- beta-D-Glucose <=> beta-D-Glucose 6-phosphate. ATP + beta-D-Glucose <=> ADP + beta-D-Glucose 6-phosphate (R01600, EC 2.7.1.2). Catalysed by glucokinase: glk (SCH_2406).
- alpha-D-Glucose <=> alpha-D-Glucose 6-phosphate. ATP + alpha-D-Glucose <=> ADP + alpha-D-Glucose 6-phosphate (R01786, EC 2.7.1.2). Catalysed by glucokinase: glk.
- D-Glucose 1-phosphate <=> alpha-D-Glucose 6-phosphate (R00959, EC 5.4.2.2). Catalysed by phosphoglucomutase: pgm (SCH_0718).
- Butanal <=> Butanoyl-CoA. Butanal + CoA + NAD+ <=> Butanoyl-CoA + NADH + H+ (R01172, EC 1.2.1.10). Catalysed by acetaldehyde dehydrogenase / alcohol dehydrogenase: adhE.
- Benzoyl phosphate <=> Benzoate. Benzoyl phosphate + H2O <=> Benzoate + Orthophosphate (R01421, EC 3.6.1.7). Catalysed by acylphosphatase: yccX (SCH_1035).
- D-Glucuronate <=> D-Fructuronate (R01482, EC 5.3.1.12). Catalysed by glucuronate isomerase: uxaC.
- Pyridoxamine <=> Pyridoxal. Pyridoxamine + H2O + Oxygen <=> Pyridoxal + Ammonia + Hydrogen peroxide (R01710, EC 1.4.3.5). Catalysed by pyridoxamine 5'-phosphate oxidase: pdxH (SCH_1466).
- Pyridoxine <=> Pyridoxal. Pyridoxine + Oxygen <=> Pyridoxal + Hydrogen peroxide (R01711, EC 1.4.3.5). Catalysed by pyridoxamine 5'-phosphate oxidase: pdxH.
- L-Homoserine <=> O-Phospho-L-homoserine. ATP + L-Homoserine <=> ADP + O-Phospho-L-homoserine (R01771, EC 2.7.1.39). Catalysed by homoserine kinase: thrB (SCH_0003).
- O-Phospho-L-homoserine <=> L-Threonine. O-Phospho-L-homoserine + H2O <=> L-Threonine + Orthophosphate (R01466, EC 4.2.3.1). Catalysed by threonine synthase: thrC (SCH_0004).
- L-Threonine <=> Glycine. L-Threonine <=> Glycine + Acetaldehyde (R00751, EC 4.1.2.48). Catalysed by threonine aldolase: ltaA (SCH_0889).
- L-Homoserine <=> L-Aspartate 4-semialdehyde. L-Homoserine + NAD+ <=> L-Aspartate 4-semialdehyde + NADH + H+ (R01773, EC 1.1.1.3). Catalysed by bifunctional aspartokinase / homoserine dehydrogenase 1: thrA; bifunctional aspartokinase / homoserine dehydrogenase 2: metL.
- L-Homoserine <=> L-Aspartate 4-semialdehyde. L-Homoserine + NADP+ <=> L-Aspartate 4-semialdehyde + NADPH + H+ (R01775, EC 1.1.1.3). Catalysed by bifunctional aspartokinase / homoserine dehydrogenase 1: thrA; bifunctional aspartokinase / homoserine dehydrogenase 2: metL.
- L-Homoserine <=> O-Succinyl-L-homoserine. Succinyl-CoA + L-Homoserine <=> CoA + O-Succinyl-L-homoserine (R01777, EC 2.3.1.46). Catalysed by homoserine O-succinyltransferase/O-acetyltransferase: metA (SCH_4061).
- Pectin <=> Pectate. Pectin + n H2O <=> n Methanol + Pectate (R02362, EC 3.1.1.11). Catalysed by pectinesterase: ybhC (SCH_0784).
- L-Rhamnose <=> L-Rhamnulose (R02437, EC 5.3.1.14). Catalysed by L-rhamnose isomerase: rhaA (SCH_3936).
- L-Rhamnulose <=> L-Rhamnulose 1-phosphate. ATP + L-Rhamnulose <=> ADP + L-Rhamnulose 1-phosphate (R03014, EC 2.7.1.5). Catalysed by rhamnulokinase: rhaB (SCH_3937).
- L-Rhamnulose 1-phosphate <=> (S)-Lactaldehyde + Glycerone phosphate. L-Rhamnulose 1-phosphate <=> Glycerone phosphate + (S)-Lactaldehyde (R02263, EC 4.1.2.19). Catalysed by rhamnulose-1-phosphate aldolase: rhaD (SCH_3935).
- L-Rhamnonate <=> 2-Dehydro-3-deoxy-L-rhamnonate. L-Rhamnonate <=> 2-Dehydro-3-deoxy-L-rhamnonate + H2O (R03774, EC 4.2.1.90). Catalysed by L-rhamnonate dehydratase: yfaW (SCH_2294).
- 2-Dehydro-3-deoxy-L-rhamnonate <=> (S)-Lactaldehyde. 2-Dehydro-3-deoxy-L-rhamnonate <=> (S)-Lactaldehyde + Pyruvate (R02261, EC 4.1.2.53). Catalysed by 2-dehydro-3-deoxy-L-rhamnonate aldolase: yfaU (SCH_2292).
- D-Mannonate <=> D-Fructuronate. D-Mannonate + NAD+ <=> D-Fructuronate + NADH + H+ (R02454, EC 1.1.1.57). Catalysed by fructuronate reductase: ydfI (SCH_1525), uxuB (SCH_3077).
- Trimethylamine N-oxide <=> Trimethylamine. Trimethylamine + 2 Ferricytochrome c + H2O <=> Trimethylamine N-oxide + 2 Ferrocytochrome c + 2 H+ (R02560, EC 1.7.2.3). Catalysed by trimethylamine-N-oxide reductase (cytochrome c): torA (SCH_3740).
- 4-Hydroxyphenylacetate <=> 3,4-Dihydroxyphenylacetate. 4-Hydroxyphenylacetate + Oxygen + NADH + H+ <=> 3,4-Dihydroxyphenylacetate + NAD+ + H2O (R02698, EC 1.14.14.9). Catalysed by 4-hydroxyphenylacetate 3-monooxygenase: hpaB (SCH_1049); flavin reductase (NADH): hpaC (SCH_1048).
- N-Succinyl-LL-2,6-diaminoheptanedioate <=> LL-2,6-Diaminoheptanedioate. N-Succinyl-LL-2,6-diaminoheptanedioate + H2O <=> Succinate + LL-2,6-Diaminoheptanedioate (R02734, EC 3.5.1.18). Catalysed by succinyl-diaminopimelate desuccinylase: dapE (SCH_2478).
- LL-2,6-Diaminoheptanedioate <=> meso-2,6-Diaminoheptanedioate (R02735, EC 5.1.1.7). Catalysed by diaminopimelate epimerase: dapF (SCH_3846).
- meso-2,6-Diaminoheptanedioate <=> L-Lysine. meso-2,6-Diaminoheptanedioate <=> L-Lysine + CO2 (R00451, EC 4.1.1.20). Catalysed by diaminopimelate decarboxylase: lysA (SCH_2952).
- Oxamate + Carbamoyl phosphate <=> Oxalureate. Carbamoyl phosphate + Oxamate <=> Orthophosphate + Oxalureate (R02937, EC 2.1.3.5). Catalysed by oxamate carbamoyltransferase subunit AllF: fdrA (SCH_0568).
- L-Fucose <=> L-Fuculose (R03163, EC 5.3.1.25, 5.3.1.3). Catalysed by L-fucose/D-arabinose isomerase: fucI (SCH_2916).
- L-Fuculose <=> L-Fuculose 1-phosphate. ATP + L-Fuculose <=> ADP + L-Fuculose 1-phosphate (R03241, EC 2.7.1.51). Catalysed by L-fuculokinase: fucK (SCH_2917).
- L-Fuculose 1-phosphate <=> (S)-Lactaldehyde + Glycerone phosphate. L-Fuculose 1-phosphate <=> Glycerone phosphate + (S)-Lactaldehyde (R02262, EC 4.1.2.17). Catalysed by L-fuculose-phosphate aldolase: fucA (SCH_2913).
- D-Fructose <=> D-Fructose 1-phosphate. Protein N(pi)-phospho-L-histidine + D-Fructose <=> Protein histidine + D-Fructose 1-phosphate (R03232, EC 2.7.1.202). Catalysed by fructose PTS system EIIBC or EIIC component: fruA (SCH_2220).
- Geraniol <=> Geranial. Geraniol + NADP+ <=> Geranial + NADPH + H+ (R03581, EC 1.1.1.183). Catalysed by alcohol/geraniol dehydrogenase (NADP+): yjgB.
- 7-Methyl-3-oxo-6-octenoyl-CoA <=> 5-Methylhex-4-enoyl-CoA + Acetyl-CoA. 7-Methyl-3-oxo-6-octenoyl-CoA + CoA <=> 5-Methylhex-4-enoyl-CoA + Acetyl-CoA (R08091, EC 2.3.1.16). Catalysed by acetyl-CoA acyltransferase: yfcY, fadA.
- (2E)-5-Methylhexa-2,4-dienoyl-CoA <=> 3-Hydroxy-5-methylhex-4-enoyl-CoA. (2E)-5-Methylhexa-2,4-dienoyl-CoA + H2O <=> 3-Hydroxy-5-methylhex-4-enoyl-CoA (R08093, EC 4.2.1.17). Catalysed by 3-hydroxyacyl-CoA dehydrogenase / enoyl-CoA hydratase / 3-hydroxybutyryl-CoA epimerase: yfcX; 3-hydroxyacyl-CoA dehydrogenase / enoyl-CoA hydratase / 3-hydroxybutyryl-CoA epimerase / enoyl-CoA isomerase: fadB.
- 3-Hydroxy-5-methylhex-4-enoyl-CoA <=> 5-Methyl-3-oxo-4-hexenoyl-CoA. 3-Hydroxy-5-methylhex-4-enoyl-CoA + NAD+ <=> 5-Methyl-3-oxo-4-hexenoyl-CoA + NADH + H+ (R08094, EC 1.1.1.35). Catalysed by 3-hydroxyacyl-CoA dehydrogenase / enoyl-CoA hydratase / 3-hydroxybutyryl-CoA epimerase: yfcX; 3-hydroxyacyl-CoA dehydrogenase / enoyl-CoA hydratase / 3-hydroxybutyryl-CoA epimerase / enoyl-CoA isomerase: fadB.
- 5-Methyl-3-oxo-4-hexenoyl-CoA <=> 3-Methylcrotonyl-CoA. 5-Methyl-3-oxo-4-hexenoyl-CoA + CoA <=> 3-Methylcrotonyl-CoA + Acetyl-CoA (R08095, EC 2.3.1.16). Catalysed by acetyl-CoA acyltransferase: yfcY, fadA.
- 2-Aminoethylphosphonate <=> Phosphonoacetaldehyde. 2-Aminoethylphosphonate + Pyruvate <=> Phosphonoacetaldehyde + L-Alanine (R04152, EC 2.6.1.37). Catalysed by 2-aminoethylphosphonate-pyruvate transaminase: phnW (SCH_0472).
- O-Phospho-L-serine <=> 3-Phosphonooxypyruvate. O-Phospho-L-serine + 2-Oxoglutarate <=> 3-Phosphonooxypyruvate + L-Glutamate (R04173, EC 2.6.1.52). Catalysed by phosphoserine aminotransferase: serC (SCH_0931).
- 2,3,4,5-Tetrahydrodipicolinate <=> (2S,4S)-4-Hydroxy-2,3,4,5-tetrahydrodipicolinate. 2,3,4,5-Tetrahydrodipicolinate + NAD+ + H2O <=> (2S,4S)-4-Hydroxy-2,3,4,5-tetrahydrodipicolinate + NADH + H+ (R04198, EC 1.17.1.8). Catalysed by 4-hydroxy-tetrahydrodipicolinate reductase: dapB (SCH_0058).
- 2,3,4,5-Tetrahydrodipicolinate <=> (2S,4S)-4-Hydroxy-2,3,4,5-tetrahydrodipicolinate. 2,3,4,5-Tetrahydrodipicolinate + NADP+ + H2O <=> (2S,4S)-4-Hydroxy-2,3,4,5-tetrahydrodipicolinate + NADPH + H+ (R04199, EC 1.17.1.8). Catalysed by 4-hydroxy-tetrahydrodipicolinate reductase: dapB.
- Protoanemonin <=> cis-Acetylacrylate. Protoanemonin + H2O <=> cis-Acetylacrylate (R05510, EC 3.1.1.45). Catalysed by carboxymethylenebutenolidase: dlhH (SCH_3865).
- 2,3,4,5-Tetrahydrodipicolinate <=> N-Succinyl-2-L-amino-6-oxoheptanedioate. Succinyl-CoA + 2,3,4,5-Tetrahydrodipicolinate + H2O <=> CoA + N-Succinyl-2-L-amino-6-oxoheptanedioate (R04365, EC 2.3.1.117). Catalysed by 2,3,4,5-tetrahydropyridine-2,6-dicarboxylate N-succinyltransferase: dapD (SCH_0213).
- N-Succinyl-LL-2,6-diaminoheptanedioate <=> N-Succinyl-2-L-amino-6-oxoheptanedioate. N-Succinyl-LL-2,6-diaminoheptanedioate + 2-Oxoglutarate <=> N-Succinyl-2-L-amino-6-oxoheptanedioate + L-Glutamate (R04475, EC 2.6.1.17). Catalysed by acetylornithine/N-succinyldiaminopimelate aminotransferase: argD (SCH_3402).
- cis-4-Carboxymethylenebut-2-en-4-olide <=> 2-Maleylacetate. cis-4-Carboxymethylenebut-2-en-4-olide + H2O <=> 2-Maleylacetate (R03893, EC 3.1.1.45). Catalysed by carboxymethylenebutenolidase: dlhH.
- Chloroacetic acid <=> Glycolate. Chloroacetic acid + H2O <=> Glycolate + Hydrochloric acid (R05287, EC 3.8.1.3). Catalysed by haloacetate dehalogenase: deh (SCH_0377).
- trans-3-Chloro-2-propene-1-ol <=> trans-3-Chloroallyl aldehyde. trans-3-Chloro-2-propene-1-ol + NAD+ <=> trans-3-Chloroallyl aldehyde + NADH + H+ (R05233, EC 1.1.1.1). Catalysed by alcohol dehydrogenase: adh2; S-(hydroxymethyl)glutathione dehydrogenase / alcohol dehydrogenase: adh3; acetaldehyde dehydrogenase / alcohol dehydrogenase: adhE; alcohol dehydrogenase, propanol-preferring: adhP.
- cis-3-Chloro-2-propene-1-ol <=> cis-3-Chloroallyl aldehyde. cis-3-Chloro-2-propene-1-ol + NAD+ <=> cis-3-Chloroallyl aldehyde + NADH + H+ (R05234, EC 1.1.1.1). Catalysed by alcohol dehydrogenase: adh2; S-(hydroxymethyl)glutathione dehydrogenase / alcohol dehydrogenase: adh3; acetaldehyde dehydrogenase / alcohol dehydrogenase: adhE; alcohol dehydrogenase, propanol-preferring: adhP.
- Phenylacetaldehyde <=> Phenylacetic acid. Phenylacetaldehyde + NAD+ + H2O <=> Phenylacetic acid + NADH + H+ (R02536, EC 1.2.1.39). Catalysed by phenylacetaldehyde dehydrogenase: feaB (SCH_3069).
- Benzoylacetyl-CoA <=> Benzoyl-CoA. Benzoylacetyl-CoA + CoA <=> Benzoyl-CoA + Acetyl-CoA (R05506, EC 2.3.1.16). Catalysed by acetyl-CoA acyltransferase: yfcY, fadA.
- cis-2-Chloro-4-carboxymethylenebut-2-en-1,4-olide <=> 2-Chloromaleylacetate. cis-2-Chloro-4-carboxymethylenebut-2-en-1,4-olide + H2O <=> 2-Chloromaleylacetate (R05511, EC 3.1.1.45). Catalysed by carboxymethylenebutenolidase: dlhH.
- trans-4-Carboxymethylenebut-2-en-4-olide <=> 2-Maleylacetate. trans-4-Carboxymethylenebut-2-en-4-olide + H2O <=> 2-Maleylacetate (R06838, EC 3.1.1.45). Catalysed by carboxymethylenebutenolidase: dlhH.
- Biuret <=> Urea-1-carboxylate. Biuret + H2O <=> Urea-1-carboxylate + Ammonia (R05563, EC 3.5.1.84). Catalysed by biuret amidohydrolase: SCH_002.
- D-Mannonate <=> 2-Dehydro-3-deoxy-D-gluconate. D-Mannonate <=> 2-Dehydro-3-deoxy-D-gluconate + H2O (R05606, EC 4.2.1.8). Catalysed by mannonate dehydratase: uxuA (SCH_3076); mannonate dehydratase: rspA (SCH_1522).
- 2,5-Dichloro-carboxymethylenebut-2-en-4-olide <=> 2,5-Dichloro-4-oxohex-2-enedioate. 2,5-Dichloro-carboxymethylenebut-2-en-4-olide + H2O <=> 2,5-Dichloro-4-oxohex-2-enedioate (R06835, EC 3.1.1.45). Catalysed by carboxymethylenebutenolidase: dlhH.
- 1-Hydroxymethylnaphthalene <=> 1-Naphthaldehyde. 1-Hydroxymethylnaphthalene + NAD+ <=> 1-Naphthaldehyde + NADH + H+ (R06917, EC 1.1.1.1). Catalysed by alcohol dehydrogenase: adh2; S-(hydroxymethyl)glutathione dehydrogenase / alcohol dehydrogenase: adh3; acetaldehyde dehydrogenase / alcohol dehydrogenase: adhE; alcohol dehydrogenase, propanol-preferring: adhP.
- (2-Naphthyl)methanol <=> 2-Naphthaldehyde. (2-Naphthyl)methanol + NAD+ <=> 2-Naphthaldehyde + NADH + H+ (R06927, EC 1.1.1.1). Catalysed by alcohol dehydrogenase: adh2; S-(hydroxymethyl)glutathione dehydrogenase / alcohol dehydrogenase: adh3; acetaldehyde dehydrogenase / alcohol dehydrogenase: adhE; alcohol dehydrogenase, propanol-preferring: adhP.
- 3-Hydroxy-5-oxohexanoate <=> 3-Hydroxy-5-oxohexanoyl-CoA. 3-Hydroxy-5-oxohexanoate + Acetyl-CoA <=> 3-Hydroxy-5-oxohexanoyl-CoA + Acetate (R07832, EC 2.8.3.8). Catalysed by acetate CoA-transferase: ydiF (SCH_1376).
- Trinitrotoluene <=> 4-Hydroxylamino-2,6-dinitrotoluene. Trinitrotoluene + 2 NADPH + 2 H+ <=> 4-Hydroxylamino-2,6-dinitrotoluene + 2 NADP+ + H2O (R08014, EC 1.-.-.-). Catalysed by nitroreductase / dihydropteridine reductase: nfnB (SCH_0609); N-ethylmaleimide reductase: nemA (SCH_1455).
- 2,4-Diamino-6-nitrotoluene <=> 2,4-Diamino-6-hydroxylaminotoluene (R08034, EC 1.12.99.6). Catalysed by hydrogenase large subunit: hybC (SCH_3088); hydrogenase small subunit: mbhS (SCH_1782), hypO (SCH_3091); uptake hydrogenase large subunit: mbhL (SCH_1555).
- Trinitrotoluene <=> 4-Hydroxylamino-2,6-dinitrotoluene. Trinitrotoluene + 2 NADH + 2 H+ <=> 4-Hydroxylamino-2,6-dinitrotoluene + 2 NAD+ + H2O (R08017, EC 1.-.-.-). Catalysed by nitroreductase / dihydropteridine reductase: nfnB; N-ethylmaleimide reductase: nemA.
- Trinitrotoluene <=> 2-Hydroxylamino-4,6-dinitrotoluene. Trinitrotoluene + 2 NADH + 2 H+ <=> 2-Hydroxylamino-4,6-dinitrotoluene + 2 NAD+ + H2O (R08042, EC 1.-.-.-). Catalysed by nitroreductase / dihydropteridine reductase: nfnB; N-ethylmaleimide reductase: nemA.
- Nerol <=> cis-Citral. Nerol + NADP+ <=> cis-Citral + NADPH + H+ (R08083, EC 1.1.1.183). Catalysed by alcohol/geraniol dehydrogenase (NADP+): yjgB.
- 5-Fluoromuconolactone <=> 2-Maleylacetate. 5-Fluoromuconolactone + H2O <=> 2-Maleylacetate + Hydrofluoric acid (R08120, EC 3.1.1.45). Catalysed by carboxymethylenebutenolidase: dlhH.
- 4-Fluoromuconolactone <=> 2-Maleylacetate. 4-Fluoromuconolactone + H2O <=> 2-Maleylacetate + Hydrofluoric acid (R08121, EC 3.1.1.45). Catalysed by carboxymethylenebutenolidase: dlhH.
- 2,3,5-Trichlorodienelactone <=> 2,3,5-Trichloromaleylacetate. 2,3,5-Trichlorodienelactone + H2O <=> 2,3,5-Trichloromaleylacetate (R09136, EC 3.1.1.45). Catalysed by carboxymethylenebutenolidase: dlhH.
- 3-Chloro-2-methyldienelactone <=> 3-Chloro-2-methylmaleylacetate. 3-Chloro-2-methyldienelactone + H2O <=> 3-Chloro-2-methylmaleylacetate (R09220, EC 3.1.1.45). Catalysed by carboxymethylenebutenolidase: dlhH.
- 2-Chloro-5-methyl-cis-dienelactone <=> 2-Chloro-5-methylmaleylacetate. 2-Chloro-5-methyl-cis-dienelactone + H2O <=> 2-Chloro-5-methylmaleylacetate (R09222, EC 3.1.1.45). Catalysed by carboxymethylenebutenolidase: dlhH.
- 2-Amino-2-deoxy-D-gluconate <=> D-Glucosaminate-6-phosphate. 2-Amino-2-deoxy-D-gluconate + Protein N(pi)-phospho-L-histidine <=> D-Glucosaminate-6-phosphate + Protein histidine (R10407, EC 2.7.1.203). Catalysed by D-glucosaminate PTS system EIIA component: SCH_3692; D-glucosaminate PTS system EIIB component: ptfB (SCH_3691); D-glucosaminate PTS system EIIC component: ptpC (SCH_3690); D-glucosaminate PTS system EIID component: ptnD (SCH_3689).
- 3,24-Dioxocholest-4-en-26-oyl-CoA <=> 3-Oxochol-4-en-24-oyl-CoA. 3,24-Dioxocholest-4-en-26-oyl-CoA + CoA <=> 3-Oxochol-4-en-24-oyl-CoA + Propanoyl-CoA (R13467, EC 2.3.1.16). Catalysed by acetyl-CoA acyltransferase: yfcY, fadA.
- 3,22-Dioxochol-4-en-24-oyl-CoA <=> 3-Oxopregnene-20-carboxyl-CoA. 3,22-Dioxochol-4-en-24-oyl-CoA + CoA <=> 3-Oxopregnene-20-carboxyl-CoA + Acetyl-CoA (R13471, EC 2.3.1.16). Catalysed by acetyl-CoA acyltransferase: yfcY, fadA.
- 3-[(3aS,4S,5R,7aS)-5-Hydroxy-7a-methyl-1-oxooctahydro-1H-inden-4-yl]-3-oxopropanoyl-CoA <=> (3aS,4S,5R,7aS)-5-Hydroxy-7a-methyl-1-oxooctahydro-1H-indene-4-carboxyl-CoA + Acetyl-CoA. 3-[(3aS,4S,5R,7aS)-5-Hydroxy-7a-methyl-1-oxooctahydro-1H-inden-4-yl]-3-oxopropanoyl-CoA + CoA <=> (3aS,4S,5R,7aS)-5-Hydroxy-7a-methyl-1-oxooctahydro-1H-indene-4-carboxyl-CoA + Acetyl-CoA (R13479, EC 2.3.1.16). Catalysed by acetyl-CoA acyltransferase: yfcY, fadA.
- 9-Carboxy-6-methyl-3,7-dioxononanoyl-CoA <=> 7-Carboxy-4-methyl-5-oxoheptanoyl-CoA. 9-Carboxy-6-methyl-3,7-dioxononanoyl-CoA + CoA <=> 7-Carboxy-4-methyl-5-oxoheptanoyl-CoA + Acetyl-CoA (R13483, EC 2.3.1.16). Catalysed by acetyl-CoA acyltransferase: yfcY, fadA.

Other genes on the map
- kduI (SCH_2957): putative pectin degrading enzyme 5-keto 4-deoxyuronate isomerase [K01815; EC 5.3.1.17]
- fucU (SCH_2918): conserved protein of fucose operon [K02431; EC 5.1.3.29]
- torC (SCH_3741): trimethylamine N-oxide reductase, cytochrome c-type subunit, also has activity as negativer regulator of tor operon [K03532]
- torD (SCH_3739): cytoplasmic chaperone which interacts with TorA [K03533]
- fdx (SCH_2533): ferredoxin, 2Fe-2S [K04755]

The pathway described above: Microbial metabolism in diverse environments - Salmonella enterica subsp. enterica serovar Choleraesuis
KEGG pathway sec01120

Modules complete in this genome
- Pentose phosphate pathway (Pentose phosphate cycle) (M00004)
- Pentose phosphate pathway, oxidative phase, glucose-6P => ribulose-5P (M00006)
- Pentose phosphate pathway, non-oxidative phase, fructose-6P => ribose-5P (M00007)
- Entner-Doudoroff pathway, glucose-6P => glyceraldehyde-3P + pyruvate (M00008)
- Assimilatory sulfate reduction, sulfate => H2S (M00176)
- Homoprotocatechuate degradation, homoprotocatechuate => 2-oxohept-3-enedioate (M00533)
- Ascorbate degradation, ascorbate => D-xylulose-5P (M00550)
- Dissimilatory nitrate reduction, nitrate => ammonia (M00530)
- Phosphate acetyltransferase-acetate kinase pathway, acetyl-CoA => acetate (M00579)
- CAM (Crassulacean acid metabolism), dark (M00168)
- Lysine degradation, bacteria, L-lysine => succinate (M00956)
- Methylcitrate cycle (M00982)

Related pathways
- Glycolysis / Gluconeogenesis; Citrate cycle (TCA cycle); Pentose phosphate pathway; Pentose and glucuronate interconversions; Fructose and mannose metabolism; Ascorbate and aldarate metabolism; Purine metabolism; Glycine, serine and threonine metabolism; Lysine biosynthesis; Lysine degradation; Tyrosine metabolism; Phenylalanine metabolism; Chlorocyclohexane and chlorobenzene degradation; Benzoate degradation; Fluorobenzoate degradation; Phosphonate and phosphinate metabolism; Inositol phosphate metabolism; Pyruvate metabolism; Toluene degradation; Chloroalkane and chloroalkene degradation; Naphthalene degradation; Aminobenzoate degradation; Glyoxylate and dicarboxylate metabolism; Nitrotoluene degradation; Styrene degradation; Methane metabolism; Carbon fixation by Calvin cycle; Other carbon fixation pathways; Vitamin B6 metabolism; Nicotinate and nicotinamide metabolism; Pinene, camphor and geraniol degradation; Nitrogen metabolism; Sulfur metabolism; Caprolactam degradation; Steroid degradation
